One subsystem of KBase model GCF_000253175.1, a genome-scale metabolic model of Yersinia enterocolitica subsp. palearctica Y11: 4 reactions and 5 genes.
The model file names no subsystems; reactions are grouped by the subsystem or pathway that their identifiers have in BiGG, VMH, KEGG or MetaCyc, so a group may be only a fragment of its pathway.

1. 3-Oxopropanoate:NAD+ oxidoreductase (decarboxylating, CoA-acetylating), EC 1.2.1.18, 1.2.1.27
   NAD + CoA + 3-Oxopropanoate ⇌ NADH + CO2 + Acetyl-CoA  (cytosol)
   Genes: Y11_RS14950

2. 3-Hydroxypropionyl-CoA hydro-lyase, EC 4.2.1.116, 4.2.1.17
   3-Hydroxypropanoyl-CoA ⇌ H2O + Acrylyl-CoA  (cytosol)
   Genes: fadJ and fadB

3. L-aspartate 1-carboxy-lyase (beta-alanine-forming), EC 4.1.1.11, 4.1.1.15
   L-Aspartate + H+ → CO2 + beta-Alanine  (cytosol)
   Genes: panD

4. (R)-Pantoate:beta-alanine ligase (AMP-forming), EC 6.3.2.1
   ATP + beta-Alanine + Pantoate → PPi + AMP + 2 H+ + PAN  (cytosol)
   Genes: panC

Subsystem: beta-Alanine metabolism